Group XIIA secretory phospholipase A2 (gene PLA2G12A, UniProt Q9BZM1, HMDBP00067, locus 4q25); also called GXII sPLA2, Phosphatidylcholine 2-acylhydrolase 12A, sPLA2-XII (part 6 of 10)

Organism: Homo sapiens

Associated metabolites:
PC(20:4(5Z,8Z,11Z,14Z)-OH(19S)/2:0); PC(20:4(5Z,8Z,11Z,14Z)-OH(19S)/DiMe(11,3)); PC(20:4(5Z,8Z,11Z,14Z)-OH(19S)/DiMe(11,5)); PC(20:4(5Z,8Z,11Z,14Z)-OH(19S)/DiMe(13,5)); PC(20:4(5Z,8Z,11Z,14Z)-OH(19S)/DiMe(9,3)); PC(20:4(5Z,8Z,11Z,14Z)-OH(19S)/DiMe(9,5)); PC(20:4(5Z,8Z,11Z,14Z)-OH(19S)/P-16:0); PC(20:4(5Z,8Z,11Z,14Z)-OH(19S)/P-18:0); PC(20:4(5Z,8Z,11Z,14Z)-OH(19S)/P-18:1(11Z)); PC(20:4(5Z,8Z,11Z,14Z)-OH(19S)/P-18:1(9Z)); PC(20:4(5Z,8Z,11Z,14Z)-OH(20)/14:0); PC(20:4(5Z,8Z,11Z,14Z)-OH(20)/14:1(9Z)); PC(20:4(5Z,8Z,11Z,14Z)-OH(20)/15:0); PC(20:4(5Z,8Z,11Z,14Z)-OH(20)/16:0); PC(20:4(5Z,8Z,11Z,14Z)-OH(20)/16:1(9Z)); PC(20:4(5Z,8Z,11Z,14Z)-OH(20)/17:0); PC(20:4(5Z,8Z,11Z,14Z)-OH(20)/18:0); PC(20:4(5Z,8Z,11Z,14Z)-OH(20)/18:1(11Z)); PC(20:4(5Z,8Z,11Z,14Z)-OH(20)/18:1(9Z)); PC(20:4(5Z,8Z,11Z,14Z)-OH(20)/18:2(9Z,12Z)); PC(20:4(5Z,8Z,11Z,14Z)-OH(20)/18:3(6Z,9Z,12Z)); PC(20:4(5Z,8Z,11Z,14Z)-OH(20)/18:3(9Z,12Z,15Z)); PC(20:4(5Z,8Z,11Z,14Z)-OH(20)/18:4(6Z,9Z,12Z,15Z)); PC(20:4(5Z,8Z,11Z,14Z)-OH(20)/20:0); PC(20:4(5Z,8Z,11Z,14Z)-OH(20)/20:1(11Z)); PC(20:4(5Z,8Z,11Z,14Z)-OH(20)/20:2(11Z,14Z)); PC(20:4(5Z,8Z,11Z,14Z)-OH(20)/20:3(5Z,8Z,11Z)); PC(20:4(5Z,8Z,11Z,14Z)-OH(20)/20:3(8Z,11Z,14Z)); PC(20:4(5Z,8Z,11Z,14Z)-OH(20)/20:4(5Z,8Z,11Z,14Z)); PC(20:4(5Z,8Z,11Z,14Z)-OH(20)/20:4(8Z,11Z,14Z,17Z)); PC(20:4(5Z,8Z,11Z,14Z)-OH(20)/20:5(5Z,8Z,11Z,14Z,17Z)); PC(20:4(5Z,8Z,11Z,14Z)-OH(20)/22:0); PC(20:4(5Z,8Z,11Z,14Z)-OH(20)/22:1(13Z)); PC(20:4(5Z,8Z,11Z,14Z)-OH(20)/22:2(13Z,16Z)); PC(20:4(5Z,8Z,11Z,14Z)-OH(20)/22:3(10Z,13Z,16Z)); PC(20:4(5Z,8Z,11Z,14Z)-OH(20)/22:4(7Z,10Z,13Z,16Z)); PC(20:4(5Z,8Z,11Z,14Z)-OH(20)/22:5(4Z,7Z,10Z,13Z,16Z)); PC(20:4(5Z,8Z,11Z,14Z)-OH(20)/22:5(7Z,10Z,13Z,16Z,19Z)); PC(20:4(5Z,8Z,11Z,14Z)-OH(20)/22:6(4Z,7Z,10Z,13Z,16Z,19Z)); PC(20:4(5Z,8Z,11Z,14Z)-OH(20)/24:0); PC(20:4(5Z,8Z,11Z,14Z)-OH(20)/24:1(15Z)); PC(20:4(5Z,8Z,11Z,14Z)-OH(20)/2:0); PC(20:4(5Z,8Z,11Z,14Z)-OH(20)/DiMe(11,3)); PC(20:4(5Z,8Z,11Z,14Z)-OH(20)/DiMe(11,5)); PC(20:4(5Z,8Z,11Z,14Z)-OH(20)/DiMe(13,5)); PC(20:4(5Z,8Z,11Z,14Z)-OH(20)/DiMe(9,3)); PC(20:4(5Z,8Z,11Z,14Z)-OH(20)/DiMe(9,5)); PC(20:4(5Z,8Z,11Z,14Z)-OH(20)/P-16:0); PC(20:4(5Z,8Z,11Z,14Z)-OH(20)/P-18:0); PC(20:4(5Z,8Z,11Z,14Z)-OH(20)/P-18:1(11Z)); PC(20:4(5Z,8Z,11Z,14Z)-OH(20)/P-18:1(9Z)); PC(20:4(5Z,8Z,11Z,14Z)/18:1(12Z)-2OH(9,10)); PC(20:4(5Z,8Z,11Z,14Z)/18:1(12Z)-O(9S,10R)); PC(20:4(5Z,8Z,11Z,14Z)/18:1(9Z)-O(12,13)); PC(20:4(5Z,8Z,11Z,14Z)/18:2(10E,12Z)+=O(9)); PC(20:4(5Z,8Z,11Z,14Z)/18:2(9Z,11E)+=O(13)); PC(20:4(5Z,8Z,11Z,14Z)/18:3(10,12,15)-OH(9)); PC(20:4(5Z,8Z,11Z,14Z)/18:3(9,11,15)-OH(13)); PC(20:4(5Z,8Z,11Z,14Z)/20:3(5Z,11Z,14Z)-O(8,9)); PC(20:4(5Z,8Z,11Z,14Z)/20:3(5Z,8Z,11Z)-O(14R,15S)); PC(20:4(5Z,8Z,11Z,14Z)/20:3(5Z,8Z,14Z)-O(11S,12R)); PC(20:4(5Z,8Z,11Z,14Z)/20:3(6,8,11)-OH(5)); PC(20:4(5Z,8Z,11Z,14Z)/20:3(8Z,11Z,14Z)-2OH(5,6)); PC(20:4(5Z,8Z,11Z,14Z)/20:3(8Z,11Z,14Z)-O(5,6)); PC(20:4(5Z,8Z,11Z,14Z)/20:4(5E,8Z,12Z,14Z)-OH(11R)); PC(20:4(5Z,8Z,11Z,14Z)/20:4(5Z,7E,11Z,14Z)-OH(9)); PC(20:4(5Z,8Z,11Z,14Z)/20:4(5Z,8Z,10E,14Z)-OH(12S)); PC(20:4(5Z,8Z,11Z,14Z)/20:4(5Z,8Z,11Z,13E)+=O(15)); PC(20:4(5Z,8Z,11Z,14Z)/20:4(5Z,8Z,11Z,13E)-OH(15S)); PC(20:4(5Z,8Z,11Z,14Z)/20:4(5Z,8Z,11Z,14Z)-OH(16R)); PC(20:4(5Z,8Z,11Z,14Z)/20:4(5Z,8Z,11Z,14Z)-OH(17)); PC(20:4(5Z,8Z,11Z,14Z)/20:4(5Z,8Z,11Z,14Z)-OH(18R)); PC(20:4(5Z,8Z,11Z,14Z)/20:4(5Z,8Z,11Z,14Z)-OH(19S)); PC(20:4(5Z,8Z,11Z,14Z)/20:4(5Z,8Z,11Z,14Z)-OH(20)); PC(20:4(5Z,8Z,11Z,14Z)/20:4(6E,8Z,11Z,13E)-2OH(5S,15S)); PC(20:4(5Z,8Z,11Z,14Z)/20:4(6E,8Z,11Z,14Z)+=O(5)); PC(20:4(5Z,8Z,11Z,14Z)/20:4(6E,8Z,11Z,14Z)-OH(5S)); PC(20:4(5Z,8Z,11Z,14Z)/20:4(6Z,8E,10E,14Z)-2OH(5S,12R)); PC(20:4(5Z,8Z,11Z,14Z)/20:4(7E,9E,11Z,13E)-3OH(5S,6R,15S)); PC(20:4(5Z,8Z,11Z,14Z)/20:4(8Z,11Z,14Z,17Z)-2OH(5S,6R)); PC(20:4(5Z,8Z,11Z,14Z)/20:5(5Z,8Z,10E,14Z,17Z)-OH(12)); PC(20:4(5Z,8Z,11Z,14Z)/20:5(5Z,8Z,11Z,14Z,16E)-OH(18)); PC(20:4(5Z,8Z,11Z,14Z)/20:5(5Z,8Z,11Z,14Z,16E)-OH(18R)); PC(20:4(5Z,8Z,11Z,14Z)/20:5(6E,8Z,11Z,14Z,17Z)-OH(5)); PC(20:4(5Z,8Z,11Z,14Z)/20:5(7Z,9Z,11E,13E,17Z)-3OH(5,6,15)); PC(20:4(5Z,8Z,11Z,14Z)/22:5(4Z,7Z,10Z,13Z,19Z)-O(16,17)); PC(20:4(5Z,8Z,11Z,14Z)/22:6(4Z,7Z,10Z,12E,16Z,19Z)-OH(14)); PC(20:4(5Z,8Z,11Z,14Z)/22:6(4Z,7Z,10Z,13E,15E,19Z)-OH(17)); PC(20:4(5Z,8Z,11Z,14Z)/22:6(4Z,7Z,11E,13Z,15E,19Z)-2OH(10S,17)); PC(20:4(5Z,8Z,11Z,14Z)/22:6(4Z,8Z,10Z,13Z,16Z,19Z)-OH(7)); PC(20:4(5Z,8Z,11Z,14Z)/22:6(5Z,7Z,10Z,13Z,16Z,19Z)-OH(4)); PC(20:4(5Z,8Z,11Z,14Z)/22:6(5Z,8E,10Z,13Z,15E,19Z)-2OH(7S, 17S)); PC(20:4(5Z,8Z,11Z,14Z)/5-iso PGF2VI); PC(20:4(5Z,8Z,11Z,14Z)/6 keto-PGF1alpha); PC(20:4(5Z,8Z,11Z,14Z)/LTE4); PC(20:4(5Z,8Z,11Z,14Z)/PGD1); PC(20:4(5Z,8Z,11Z,14Z)/PGD2); PC(20:4(5Z,8Z,11Z,14Z)/PGE1); PC(20:4(5Z,8Z,11Z,14Z)/PGE2); PC(20:4(5Z,8Z,11Z,14Z)/PGF1alpha); PC(20:4(5Z,8Z,11Z,14Z)/PGF2alpha); PC(20:4(5Z,8Z,11Z,14Z)/PGJ2); PC(20:4(5Z,8Z,11Z,14Z)/TXB2); PC(20:4(6E,8Z,11Z,13E)-2OH(5S,15S)/14:0); PC(20:4(6E,8Z,11Z,13E)-2OH(5S,15S)/14:1(9Z)); PC(20:4(6E,8Z,11Z,13E)-2OH(5S,15S)/15:0); PC(20:4(6E,8Z,11Z,13E)-2OH(5S,15S)/16:0); PC(20:4(6E,8Z,11Z,13E)-2OH(5S,15S)/16:1(9Z)); PC(20:4(6E,8Z,11Z,13E)-2OH(5S,15S)/17:0); PC(20:4(6E,8Z,11Z,13E)-2OH(5S,15S)/18:0); PC(20:4(6E,8Z,11Z,13E)-2OH(5S,15S)/18:1(11Z)); PC(20:4(6E,8Z,11Z,13E)-2OH(5S,15S)/18:1(9Z)); PC(20:4(6E,8Z,11Z,13E)-2OH(5S,15S)/18:2(9Z,12Z)); PC(20:4(6E,8Z,11Z,13E)-2OH(5S,15S)/18:3(6Z,9Z,12Z)); PC(20:4(6E,8Z,11Z,13E)-2OH(5S,15S)/18:3(9Z,12Z,15Z)); PC(20:4(6E,8Z,11Z,13E)-2OH(5S,15S)/18:4(6Z,9Z,12Z,15Z)); PC(20:4(6E,8Z,11Z,13E)-2OH(5S,15S)/20:0); PC(20:4(6E,8Z,11Z,13E)-2OH(5S,15S)/20:1(11Z)); PC(20:4(6E,8Z,11Z,13E)-2OH(5S,15S)/20:2(11Z,14Z)); PC(20:4(6E,8Z,11Z,13E)-2OH(5S,15S)/20:3(5Z,8Z,11Z)); PC(20:4(6E,8Z,11Z,13E)-2OH(5S,15S)/20:3(8Z,11Z,14Z)); PC(20:4(6E,8Z,11Z,13E)-2OH(5S,15S)/20:4(5Z,8Z,11Z,14Z)); PC(20:4(6E,8Z,11Z,13E)-2OH(5S,15S)/20:4(8Z,11Z,14Z,17Z)); PC(20:4(6E,8Z,11Z,13E)-2OH(5S,15S)/20:5(5Z,8Z,11Z,14Z,17Z)); PC(20:4(6E,8Z,11Z,13E)-2OH(5S,15S)/22:0); PC(20:4(6E,8Z,11Z,13E)-2OH(5S,15S)/22:1(13Z)); PC(20:4(6E,8Z,11Z,13E)-2OH(5S,15S)/22:2(13Z,16Z)); PC(20:4(6E,8Z,11Z,13E)-2OH(5S,15S)/22:3(10Z,13Z,16Z)); PC(20:4(6E,8Z,11Z,13E)-2OH(5S,15S)/22:4(7Z,10Z,13Z,16Z)); PC(20:4(6E,8Z,11Z,13E)-2OH(5S,15S)/22:5(4Z,7Z,10Z,13Z,16Z)); PC(20:4(6E,8Z,11Z,13E)-2OH(5S,15S)/22:5(7Z,10Z,13Z,16Z,19Z)); PC(20:4(6E,8Z,11Z,13E)-2OH(5S,15S)/22:6(4Z,7Z,10Z,13Z,16Z,19Z)); PC(20:4(6E,8Z,11Z,13E)-2OH(5S,15S)/24:0); PC(20:4(6E,8Z,11Z,13E)-2OH(5S,15S)/24:1(15Z)); PC(20:4(6E,8Z,11Z,13E)-2OH(5S,15S)/2:0); PC(20:4(6E,8Z,11Z,13E)-2OH(5S,15S)/DiMe(11,3)); PC(20:4(6E,8Z,11Z,13E)-2OH(5S,15S)/DiMe(11,5)); PC(20:4(6E,8Z,11Z,13E)-2OH(5S,15S)/DiMe(13,5)); PC(20:4(6E,8Z,11Z,13E)-2OH(5S,15S)/DiMe(9,3)); PC(20:4(6E,8Z,11Z,13E)-2OH(5S,15S)/DiMe(9,5)); PC(20:4(6E,8Z,11Z,13E)-2OH(5S,15S)/P-16:0); PC(20:4(6E,8Z,11Z,13E)-2OH(5S,15S)/P-18:0); PC(20:4(6E,8Z,11Z,13E)-2OH(5S,15S)/P-18:1(11Z)); PC(20:4(6E,8Z,11Z,13E)-2OH(5S,15S)/P-18:1(9Z)); PC(20:4(6E,8Z,11Z,14Z)+=O(5)/14:0); PC(20:4(6E,8Z,11Z,14Z)+=O(5)/14:1(9Z)); PC(20:4(6E,8Z,11Z,14Z)+=O(5)/15:0); PC(20:4(6E,8Z,11Z,14Z)+=O(5)/16:0); PC(20:4(6E,8Z,11Z,14Z)+=O(5)/16:1(9Z)); PC(20:4(6E,8Z,11Z,14Z)+=O(5)/17:0); PC(20:4(6E,8Z,11Z,14Z)+=O(5)/18:0); PC(20:4(6E,8Z,11Z,14Z)+=O(5)/18:1(11Z)); PC(20:4(6E,8Z,11Z,14Z)+=O(5)/18:1(9Z)); PC(20:4(6E,8Z,11Z,14Z)+=O(5)/18:2(9Z,12Z)); PC(20:4(6E,8Z,11Z,14Z)+=O(5)/18:3(6Z,9Z,12Z)); PC(20:4(6E,8Z,11Z,14Z)+=O(5)/18:3(9Z,12Z,15Z)); PC(20:4(6E,8Z,11Z,14Z)+=O(5)/18:4(6Z,9Z,12Z,15Z)); PC(20:4(6E,8Z,11Z,14Z)+=O(5)/20:0); PC(20:4(6E,8Z,11Z,14Z)+=O(5)/20:1(11Z)); PC(20:4(6E,8Z,11Z,14Z)+=O(5)/20:2(11Z,14Z)); PC(20:4(6E,8Z,11Z,14Z)+=O(5)/20:3(5Z,8Z,11Z)); PC(20:4(6E,8Z,11Z,14Z)+=O(5)/20:3(8Z,11Z,14Z)); PC(20:4(6E,8Z,11Z,14Z)+=O(5)/20:4(5Z,8Z,11Z,14Z)); PC(20:4(6E,8Z,11Z,14Z)+=O(5)/20:4(8Z,11Z,14Z,17Z)); PC(20:4(6E,8Z,11Z,14Z)+=O(5)/20:5(5Z,8Z,11Z,14Z,17Z)); PC(20:4(6E,8Z,11Z,14Z)+=O(5)/22:0); PC(20:4(6E,8Z,11Z,14Z)+=O(5)/22:1(13Z)); PC(20:4(6E,8Z,11Z,14Z)+=O(5)/22:2(13Z,16Z)); PC(20:4(6E,8Z,11Z,14Z)+=O(5)/22:3(10Z,13Z,16Z)); PC(20:4(6E,8Z,11Z,14Z)+=O(5)/22:4(7Z,10Z,13Z,16Z)); PC(20:4(6E,8Z,11Z,14Z)+=O(5)/22:5(4Z,7Z,10Z,13Z,16Z)); PC(20:4(6E,8Z,11Z,14Z)+=O(5)/22:5(7Z,10Z,13Z,16Z,19Z)); PC(20:4(6E,8Z,11Z,14Z)+=O(5)/22:6(4Z,7Z,10Z,13Z,16Z,19Z)); PC(20:4(6E,8Z,11Z,14Z)+=O(5)/24:0); PC(20:4(6E,8Z,11Z,14Z)+=O(5)/24:1(15Z)); PC(20:4(6E,8Z,11Z,14Z)+=O(5)/2:0); PC(20:4(6E,8Z,11Z,14Z)+=O(5)/DiMe(11,3)); PC(20:4(6E,8Z,11Z,14Z)+=O(5)/DiMe(11,5)); PC(20:4(6E,8Z,11Z,14Z)+=O(5)/DiMe(13,5)); PC(20:4(6E,8Z,11Z,14Z)+=O(5)/DiMe(9,3)); PC(20:4(6E,8Z,11Z,14Z)+=O(5)/DiMe(9,5)); PC(20:4(6E,8Z,11Z,14Z)+=O(5)/P-16:0); PC(20:4(6E,8Z,11Z,14Z)+=O(5)/P-18:0); PC(20:4(6E,8Z,11Z,14Z)+=O(5)/P-18:1(11Z)); PC(20:4(6E,8Z,11Z,14Z)+=O(5)/P-18:1(9Z)); PC(20:4(6E,8Z,11Z,14Z)-OH(5S)/14:0); PC(20:4(6E,8Z,11Z,14Z)-OH(5S)/14:1(9Z)); PC(20:4(6E,8Z,11Z,14Z)-OH(5S)/15:0); PC(20:4(6E,8Z,11Z,14Z)-OH(5S)/16:0); PC(20:4(6E,8Z,11Z,14Z)-OH(5S)/16:1(9Z)); PC(20:4(6E,8Z,11Z,14Z)-OH(5S)/17:0); PC(20:4(6E,8Z,11Z,14Z)-OH(5S)/18:0); PC(20:4(6E,8Z,11Z,14Z)-OH(5S)/18:1(11Z)); PC(20:4(6E,8Z,11Z,14Z)-OH(5S)/18:1(9Z)); PC(20:4(6E,8Z,11Z,14Z)-OH(5S)/18:2(9Z,12Z)); PC(20:4(6E,8Z,11Z,14Z)-OH(5S)/18:3(6Z,9Z,12Z)); PC(20:4(6E,8Z,11Z,14Z)-OH(5S)/18:3(9Z,12Z,15Z)); PC(20:4(6E,8Z,11Z,14Z)-OH(5S)/18:4(6Z,9Z,12Z,15Z)); PC(20:4(6E,8Z,11Z,14Z)-OH(5S)/20:0); PC(20:4(6E,8Z,11Z,14Z)-OH(5S)/20:1(11Z)); PC(20:4(6E,8Z,11Z,14Z)-OH(5S)/20:2(11Z,14Z)); PC(20:4(6E,8Z,11Z,14Z)-OH(5S)/20:3(5Z,8Z,11Z)); PC(20:4(6E,8Z,11Z,14Z)-OH(5S)/20:3(8Z,11Z,14Z)); PC(20:4(6E,8Z,11Z,14Z)-OH(5S)/20:4(5Z,8Z,11Z,14Z)); PC(20:4(6E,8Z,11Z,14Z)-OH(5S)/20:4(8Z,11Z,14Z,17Z)); PC(20:4(6E,8Z,11Z,14Z)-OH(5S)/20:5(5Z,8Z,11Z,14Z,17Z)); PC(20:4(6E,8Z,11Z,14Z)-OH(5S)/22:0); PC(20:4(6E,8Z,11Z,14Z)-OH(5S)/22:1(13Z)); PC(20:4(6E,8Z,11Z,14Z)-OH(5S)/22:2(13Z,16Z)); PC(20:4(6E,8Z,11Z,14Z)-OH(5S)/22:3(10Z,13Z,16Z)); PC(20:4(6E,8Z,11Z,14Z)-OH(5S)/22:4(7Z,10Z,13Z,16Z)); PC(20:4(6E,8Z,11Z,14Z)-OH(5S)/22:5(4Z,7Z,10Z,13Z,16Z)); PC(20:4(6E,8Z,11Z,14Z)-OH(5S)/22:5(7Z,10Z,13Z,16Z,19Z)); PC(20:4(6E,8Z,11Z,14Z)-OH(5S)/22:6(4Z,7Z,10Z,13Z,16Z,19Z)); PC(20:4(6E,8Z,11Z,14Z)-OH(5S)/24:0); PC(20:4(6E,8Z,11Z,14Z)-OH(5S)/24:1(15Z)); PC(20:4(6E,8Z,11Z,14Z)-OH(5S)/2:0); PC(20:4(6E,8Z,11Z,14Z)-OH(5S)/DiMe(11,3)); PC(20:4(6E,8Z,11Z,14Z)-OH(5S)/DiMe(11,5)); PC(20:4(6E,8Z,11Z,14Z)-OH(5S)/DiMe(13,5)); PC(20:4(6E,8Z,11Z,14Z)-OH(5S)/DiMe(9,3)); PC(20:4(6E,8Z,11Z,14Z)-OH(5S)/DiMe(9,5)); PC(20:4(6E,8Z,11Z,14Z)-OH(5S)/P-16:0); PC(20:4(6E,8Z,11Z,14Z)-OH(5S)/P-18:0); PC(20:4(6E,8Z,11Z,14Z)-OH(5S)/P-18:1(11Z)); PC(20:4(6E,8Z,11Z,14Z)-OH(5S)/P-18:1(9Z)); PC(20:4(6Z,8E,10E,14Z)-2OH(5S,12R)/14:0); PC(20:4(6Z,8E,10E,14Z)-2OH(5S,12R)/14:1(9Z)); PC(20:4(6Z,8E,10E,14Z)-2OH(5S,12R)/15:0); PC(20:4(6Z,8E,10E,14Z)-2OH(5S,12R)/16:0); PC(20:4(6Z,8E,10E,14Z)-2OH(5S,12R)/16:1(9Z)); PC(20:4(6Z,8E,10E,14Z)-2OH(5S,12R)/17:0); PC(20:4(6Z,8E,10E,14Z)-2OH(5S,12R)/18:0); PC(20:4(6Z,8E,10E,14Z)-2OH(5S,12R)/18:1(11Z)); PC(20:4(6Z,8E,10E,14Z)-2OH(5S,12R)/18:1(9Z)); PC(20:4(6Z,8E,10E,14Z)-2OH(5S,12R)/18:2(9Z,12Z)); PC(20:4(6Z,8E,10E,14Z)-2OH(5S,12R)/18:3(6Z,9Z,12Z)); PC(20:4(6Z,8E,10E,14Z)-2OH(5S,12R)/18:3(9Z,12Z,15Z)); PC(20:4(6Z,8E,10E,14Z)-2OH(5S,12R)/18:4(6Z,9Z,12Z,15Z)); PC(20:4(6Z,8E,10E,14Z)-2OH(5S,12R)/20:0); PC(20:4(6Z,8E,10E,14Z)-2OH(5S,12R)/20:1(11Z)); PC(20:4(6Z,8E,10E,14Z)-2OH(5S,12R)/20:2(11Z,14Z)); PC(20:4(6Z,8E,10E,14Z)-2OH(5S,12R)/20:3(5Z,8Z,11Z)); PC(20:4(6Z,8E,10E,14Z)-2OH(5S,12R)/20:3(8Z,11Z,14Z)); PC(20:4(6Z,8E,10E,14Z)-2OH(5S,12R)/20:4(5Z,8Z,11Z,14Z)); PC(20:4(6Z,8E,10E,14Z)-2OH(5S,12R)/20:4(8Z,11Z,14Z,17Z)); PC(20:4(6Z,8E,10E,14Z)-2OH(5S,12R)/20:5(5Z,8Z,11Z,14Z,17Z)); PC(20:4(6Z,8E,10E,14Z)-2OH(5S,12R)/22:0); PC(20:4(6Z,8E,10E,14Z)-2OH(5S,12R)/22:1(13Z)); PC(20:4(6Z,8E,10E,14Z)-2OH(5S,12R)/22:2(13Z,16Z)); PC(20:4(6Z,8E,10E,14Z)-2OH(5S,12R)/22:3(10Z,13Z,16Z)); PC(20:4(6Z,8E,10E,14Z)-2OH(5S,12R)/22:4(7Z,10Z,13Z,16Z)); PC(20:4(6Z,8E,10E,14Z)-2OH(5S,12R)/22:5(4Z,7Z,10Z,13Z,16Z)); PC(20:4(6Z,8E,10E,14Z)-2OH(5S,12R)/22:5(7Z,10Z,13Z,16Z,19Z)); PC(20:4(6Z,8E,10E,14Z)-2OH(5S,12R)/22:6(4Z,7Z,10Z,13Z,16Z,19Z)); PC(20:4(6Z,8E,10E,14Z)-2OH(5S,12R)/24:0); PC(20:4(6Z,8E,10E,14Z)-2OH(5S,12R)/24:1(15Z)); PC(20:4(6Z,8E,10E,14Z)-2OH(5S,12R)/2:0); PC(20:4(6Z,8E,10E,14Z)-2OH(5S,12R)/DiMe(11,3)); PC(20:4(6Z,8E,10E,14Z)-2OH(5S,12R)/DiMe(11,5)); PC(20:4(6Z,8E,10E,14Z)-2OH(5S,12R)/DiMe(13,5)); PC(20:4(6Z,8E,10E,14Z)-2OH(5S,12R)/DiMe(9,3)); PC(20:4(6Z,8E,10E,14Z)-2OH(5S,12R)/DiMe(9,5)); PC(20:4(6Z,8E,10E,14Z)-2OH(5S,12R)/P-16:0); PC(20:4(6Z,8E,10E,14Z)-2OH(5S,12R)/P-18:0); PC(20:4(6Z,8E,10E,14Z)-2OH(5S,12R)/P-18:1(11Z)); PC(20:4(6Z,8E,10E,14Z)-2OH(5S,12R)/P-18:1(9Z)); PC(20:4(7E,9E,11Z,13E)-3OH(5S,6R,15S)/14:0); PC(20:4(7E,9E,11Z,13E)-3OH(5S,6R,15S)/14:1(9Z)); PC(20:4(7E,9E,11Z,13E)-3OH(5S,6R,15S)/15:0); PC(20:4(7E,9E,11Z,13E)-3OH(5S,6R,15S)/16:0); PC(20:4(7E,9E,11Z,13E)-3OH(5S,6R,15S)/16:1(9Z)); PC(20:4(7E,9E,11Z,13E)-3OH(5S,6R,15S)/17:0); PC(20:4(7E,9E,11Z,13E)-3OH(5S,6R,15S)/18:0); PC(20:4(7E,9E,11Z,13E)-3OH(5S,6R,15S)/18:1(11Z)); PC(20:4(7E,9E,11Z,13E)-3OH(5S,6R,15S)/18:1(9Z)); PC(20:4(7E,9E,11Z,13E)-3OH(5S,6R,15S)/18:2(9Z,12Z)); PC(20:4(7E,9E,11Z,13E)-3OH(5S,6R,15S)/18:3(6Z,9Z,12Z)); PC(20:4(7E,9E,11Z,13E)-3OH(5S,6R,15S)/18:3(9Z,12Z,15Z)); PC(20:4(7E,9E,11Z,13E)-3OH(5S,6R,15S)/18:4(6Z,9Z,12Z,15Z)); PC(20:4(7E,9E,11Z,13E)-3OH(5S,6R,15S)/20:0); PC(20:4(7E,9E,11Z,13E)-3OH(5S,6R,15S)/20:1(11Z)); PC(20:4(7E,9E,11Z,13E)-3OH(5S,6R,15S)/20:2(11Z,14Z)); PC(20:4(7E,9E,11Z,13E)-3OH(5S,6R,15S)/20:3(5Z,8Z,11Z)); PC(20:4(7E,9E,11Z,13E)-3OH(5S,6R,15S)/20:3(8Z,11Z,14Z)); PC(20:4(7E,9E,11Z,13E)-3OH(5S,6R,15S)/20:4(5Z,8Z,11Z,14Z)); PC(20:4(7E,9E,11Z,13E)-3OH(5S,6R,15S)/20:4(8Z,11Z,14Z,17Z)); PC(20:4(7E,9E,11Z,13E)-3OH(5S,6R,15S)/20:5(5Z,8Z,11Z,14Z,17Z)); PC(20:4(7E,9E,11Z,13E)-3OH(5S,6R,15S)/22:0); PC(20:4(7E,9E,11Z,13E)-3OH(5S,6R,15S)/22:1(13Z)); PC(20:4(7E,9E,11Z,13E)-3OH(5S,6R,15S)/22:2(13Z,16Z)); PC(20:4(7E,9E,11Z,13E)-3OH(5S,6R,15S)/22:3(10Z,13Z,16Z)); PC(20:4(7E,9E,11Z,13E)-3OH(5S,6R,15S)/22:4(7Z,10Z,13Z,16Z)); PC(20:4(7E,9E,11Z,13E)-3OH(5S,6R,15S)/22:5(4Z,7Z,10Z,13Z,16Z)); PC(20:4(7E,9E,11Z,13E)-3OH(5S,6R,15S)/22:5(7Z,10Z,13Z,16Z,19Z)); PC(20:4(7E,9E,11Z,13E)-3OH(5S,6R,15S)/22:6(4Z,7Z,10Z,13Z,16Z,19Z)); PC(20:4(7E,9E,11Z,13E)-3OH(5S,6R,15S)/24:0); PC(20:4(7E,9E,11Z,13E)-3OH(5S,6R,15S)/24:1(15Z)); PC(20:4(7E,9E,11Z,13E)-3OH(5S,6R,15S)/2:0); PC(20:4(7E,9E,11Z,13E)-3OH(5S,6R,15S)/DiMe(11,3)); PC(20:4(7E,9E,11Z,13E)-3OH(5S,6R,15S)/DiMe(11,5)); PC(20:4(7E,9E,11Z,13E)-3OH(5S,6R,15S)/DiMe(13,5)); PC(20:4(7E,9E,11Z,13E)-3OH(5S,6R,15S)/DiMe(9,3)); PC(20:4(7E,9E,11Z,13E)-3OH(5S,6R,15S)/DiMe(9,5)); PC(20:4(7E,9E,11Z,13E)-3OH(5S,6R,15S)/P-16:0); PC(20:4(7E,9E,11Z,13E)-3OH(5S,6R,15S)/P-18:0); PC(20:4(7E,9E,11Z,13E)-3OH(5S,6R,15S)/P-18:1(11Z)); PC(20:4(7E,9E,11Z,13E)-3OH(5S,6R,15S)/P-18:1(9Z)); PC(20:4(8Z,11Z,14Z,17Z)-2OH(5S,6R)/14:0); PC(20:4(8Z,11Z,14Z,17Z)-2OH(5S,6R)/14:1(9Z)); PC(20:4(8Z,11Z,14Z,17Z)-2OH(5S,6R)/15:0); PC(20:4(8Z,11Z,14Z,17Z)-2OH(5S,6R)/16:0); PC(20:4(8Z,11Z,14Z,17Z)-2OH(5S,6R)/16:1(9Z)); PC(20:4(8Z,11Z,14Z,17Z)-2OH(5S,6R)/17:0); PC(20:4(8Z,11Z,14Z,17Z)-2OH(5S,6R)/18:0); PC(20:4(8Z,11Z,14Z,17Z)-2OH(5S,6R)/18:1(11Z)); PC(20:4(8Z,11Z,14Z,17Z)-2OH(5S,6R)/18:1(9Z)); PC(20:4(8Z,11Z,14Z,17Z)-2OH(5S,6R)/18:2(9Z,12Z)); PC(20:4(8Z,11Z,14Z,17Z)-2OH(5S,6R)/18:3(6Z,9Z,12Z)); PC(20:4(8Z,11Z,14Z,17Z)-2OH(5S,6R)/18:3(9Z,12Z,15Z)); PC(20:4(8Z,11Z,14Z,17Z)-2OH(5S,6R)/18:4(6Z,9Z,12Z,15Z)); PC(20:4(8Z,11Z,14Z,17Z)-2OH(5S,6R)/20:0); PC(20:4(8Z,11Z,14Z,17Z)-2OH(5S,6R)/20:1(11Z)); PC(20:4(8Z,11Z,14Z,17Z)-2OH(5S,6R)/20:2(11Z,14Z)); PC(20:4(8Z,11Z,14Z,17Z)-2OH(5S,6R)/20:3(5Z,8Z,11Z)); PC(20:4(8Z,11Z,14Z,17Z)-2OH(5S,6R)/20:3(8Z,11Z,14Z)); PC(20:4(8Z,11Z,14Z,17Z)-2OH(5S,6R)/20:4(5Z,8Z,11Z,14Z)); PC(20:4(8Z,11Z,14Z,17Z)-2OH(5S,6R)/20:4(8Z,11Z,14Z,17Z)); PC(20:4(8Z,11Z,14Z,17Z)-2OH(5S,6R)/20:5(5Z,8Z,11Z,14Z,17Z)); PC(20:4(8Z,11Z,14Z,17Z)-2OH(5S,6R)/22:0); PC(20:4(8Z,11Z,14Z,17Z)-2OH(5S,6R)/22:1(13Z)); PC(20:4(8Z,11Z,14Z,17Z)-2OH(5S,6R)/22:2(13Z,16Z)); PC(20:4(8Z,11Z,14Z,17Z)-2OH(5S,6R)/22:3(10Z,13Z,16Z)); PC(20:4(8Z,11Z,14Z,17Z)-2OH(5S,6R)/22:4(7Z,10Z,13Z,16Z)); PC(20:4(8Z,11Z,14Z,17Z)-2OH(5S,6R)/22:5(4Z,7Z,10Z,13Z,16Z)); PC(20:4(8Z,11Z,14Z,17Z)-2OH(5S,6R)/22:5(7Z,10Z,13Z,16Z,19Z)); PC(20:4(8Z,11Z,14Z,17Z)-2OH(5S,6R)/22:6(4Z,7Z,10Z,13Z,16Z,19Z)); PC(20:4(8Z,11Z,14Z,17Z)-2OH(5S,6R)/24:0); PC(20:4(8Z,11Z,14Z,17Z)-2OH(5S,6R)/24:1(15Z)); PC(20:4(8Z,11Z,14Z,17Z)-2OH(5S,6R)/2:0); PC(20:4(8Z,11Z,14Z,17Z)-2OH(5S,6R)/DiMe(11,3)); PC(20:4(8Z,11Z,14Z,17Z)-2OH(5S,6R)/DiMe(11,5)); PC(20:4(8Z,11Z,14Z,17Z)-2OH(5S,6R)/DiMe(13,5)); PC(20:4(8Z,11Z,14Z,17Z)-2OH(5S,6R)/DiMe(9,3)); PC(20:4(8Z,11Z,14Z,17Z)-2OH(5S,6R)/DiMe(9,5)); PC(20:4(8Z,11Z,14Z,17Z)-2OH(5S,6R)/P-16:0); PC(20:4(8Z,11Z,14Z,17Z)-2OH(5S,6R)/P-18:0); PC(20:4(8Z,11Z,14Z,17Z)-2OH(5S,6R)/P-18:1(11Z)); PC(20:4(8Z,11Z,14Z,17Z)-2OH(5S,6R)/P-18:1(9Z)); PC(20:4(8Z,11Z,14Z,17Z)/18:1(12Z)-2OH(9,10)); PC(20:4(8Z,11Z,14Z,17Z)/18:1(12Z)-O(9S,10R)); PC(20:4(8Z,11Z,14Z,17Z)/18:1(9Z)-O(12,13)); PC(20:4(8Z,11Z,14Z,17Z)/18:2(10E,12Z)+=O(9)); PC(20:4(8Z,11Z,14Z,17Z)/18:2(9Z,11E)+=O(13)); PC(20:4(8Z,11Z,14Z,17Z)/18:3(10,12,15)-OH(9)); PC(20:4(8Z,11Z,14Z,17Z)/18:3(9,11,15)-OH(13)); PC(20:4(8Z,11Z,14Z,17Z)/20:3(5Z,11Z,14Z)-O(8,9)); PC(20:4(8Z,11Z,14Z,17Z)/20:3(5Z,8Z,11Z)-O(14R,15S)); PC(20:4(8Z,11Z,14Z,17Z)/20:3(5Z,8Z,14Z)-O(11S,12R)); PC(20:4(8Z,11Z,14Z,17Z)/20:3(6,8,11)-OH(5)); PC(20:4(8Z,11Z,14Z,17Z)/20:3(8Z,11Z,14Z)-2OH(5,6)); PC(20:4(8Z,11Z,14Z,17Z)/20:3(8Z,11Z,14Z)-O(5,6)); PC(20:4(8Z,11Z,14Z,17Z)/20:4(5E,8Z,12Z,14Z)-OH(11R)); PC(20:4(8Z,11Z,14Z,17Z)/20:4(5Z,7E,11Z,14Z)-OH(9)); PC(20:4(8Z,11Z,14Z,17Z)/20:4(5Z,8Z,10E,14Z)-OH(12S)); PC(20:4(8Z,11Z,14Z,17Z)/20:4(5Z,8Z,11Z,13E)+=O(15)); PC(20:4(8Z,11Z,14Z,17Z)/20:4(5Z,8Z,11Z,13E)-OH(15S)); PC(20:4(8Z,11Z,14Z,17Z)/20:4(5Z,8Z,11Z,14Z)-OH(16R)); PC(20:4(8Z,11Z,14Z,17Z)/20:4(5Z,8Z,11Z,14Z)-OH(17)); PC(20:4(8Z,11Z,14Z,17Z)/20:4(5Z,8Z,11Z,14Z)-OH(18R)); PC(20:4(8Z,11Z,14Z,17Z)/20:4(5Z,8Z,11Z,14Z)-OH(19S)); PC(20:4(8Z,11Z,14Z,17Z)/20:4(5Z,8Z,11Z,14Z)-OH(20)); PC(20:4(8Z,11Z,14Z,17Z)/20:4(6E,8Z,11Z,13E)-2OH(5S,15S)); PC(20:4(8Z,11Z,14Z,17Z)/20:4(6E,8Z,11Z,14Z)+=O(5)); PC(20:4(8Z,11Z,14Z,17Z)/20:4(6E,8Z,11Z,14Z)-OH(5S)); PC(20:4(8Z,11Z,14Z,17Z)/20:4(6Z,8E,10E,14Z)-2OH(5S,12R)); PC(20:4(8Z,11Z,14Z,17Z)/20:4(7E,9E,11Z,13E)-3OH(5S,6R,15S)); PC(20:4(8Z,11Z,14Z,17Z)/20:4(8Z,11Z,14Z,17Z)-2OH(5S,6R)); PC(20:4(8Z,11Z,14Z,17Z)/20:5(5Z,8Z,10E,14Z,17Z)-OH(12)); PC(20:4(8Z,11Z,14Z,17Z)/20:5(5Z,8Z,11Z,14Z,16E)-OH(18)); PC(20:4(8Z,11Z,14Z,17Z)/20:5(5Z,8Z,11Z,14Z,16E)-OH(18R)); PC(20:4(8Z,11Z,14Z,17Z)/20:5(6E,8Z,11Z,14Z,17Z)-OH(5)); PC(20:4(8Z,11Z,14Z,17Z)/20:5(7Z,9Z,11E,13E,17Z)-3OH(5,6,15)); PC(20:4(8Z,11Z,14Z,17Z)/22:5(4Z,7Z,10Z,13Z,19Z)-O(16,17)); PC(20:4(8Z,11Z,14Z,17Z)/22:6(4Z,7Z,10Z,12E,16Z,19Z)-OH(14)); PC(20:4(8Z,11Z,14Z,17Z)/22:6(4Z,7Z,10Z,13E,15E,19Z)-OH(17)); PC(20:4(8Z,11Z,14Z,17Z)/22:6(4Z,7Z,11E,13Z,15E,19Z)-2OH(10S,17)); PC(20:4(8Z,11Z,14Z,17Z)/22:6(4Z,8Z,10Z,13Z,16Z,19Z)-OH(7)); PC(20:4(8Z,11Z,14Z,17Z)/22:6(5Z,7Z,10Z,13Z,16Z,19Z)-OH(4)); PC(20:4(8Z,11Z,14Z,17Z)/22:6(5Z,8E,10Z,13Z,15E,19Z)-2OH(7S, 17S)); PC(20:4(8Z,11Z,14Z,17Z)/5-iso PGF2VI); PC(20:4(8Z,11Z,14Z,17Z)/6 keto-PGF1alpha); PC(20:4(8Z,11Z,14Z,17Z)/LTE4); PC(20:4(8Z,11Z,14Z,17Z)/PGD1); PC(20:4(8Z,11Z,14Z,17Z)/PGD2); PC(20:4(8Z,11Z,14Z,17Z)/PGE1); PC(20:4(8Z,11Z,14Z,17Z)/PGE2); PC(20:4(8Z,11Z,14Z,17Z)/PGF1alpha); PC(20:4(8Z,11Z,14Z,17Z)/PGF2alpha); PC(20:4(8Z,11Z,14Z,17Z)/PGJ2); PC(20:4(8Z,11Z,14Z,17Z)/TXB2); PC(20:5(5Z,8Z,10E,14Z,17Z)-OH(12)/14:0); PC(20:5(5Z,8Z,10E,14Z,17Z)-OH(12)/14:1(9Z)); PC(20:5(5Z,8Z,10E,14Z,17Z)-OH(12)/15:0); PC(20:5(5Z,8Z,10E,14Z,17Z)-OH(12)/16:0); PC(20:5(5Z,8Z,10E,14Z,17Z)-OH(12)/16:1(9Z)); PC(20:5(5Z,8Z,10E,14Z,17Z)-OH(12)/17:0); PC(20:5(5Z,8Z,10E,14Z,17Z)-OH(12)/18:0); PC(20:5(5Z,8Z,10E,14Z,17Z)-OH(12)/18:1(11Z)); PC(20:5(5Z,8Z,10E,14Z,17Z)-OH(12)/18:1(9Z)); PC(20:5(5Z,8Z,10E,14Z,17Z)-OH(12)/18:2(9Z,12Z)); PC(20:5(5Z,8Z,10E,14Z,17Z)-OH(12)/18:3(6Z,9Z,12Z)); PC(20:5(5Z,8Z,10E,14Z,17Z)-OH(12)/18:3(9Z,12Z,15Z)); PC(20:5(5Z,8Z,10E,14Z,17Z)-OH(12)/18:4(6Z,9Z,12Z,15Z)); PC(20:5(5Z,8Z,10E,14Z,17Z)-OH(12)/20:0); PC(20:5(5Z,8Z,10E,14Z,17Z)-OH(12)/20:1(11Z)); PC(20:5(5Z,8Z,10E,14Z,17Z)-OH(12)/20:2(11Z,14Z)); PC(20:5(5Z,8Z,10E,14Z,17Z)-OH(12)/20:3(5Z,8Z,11Z)); PC(20:5(5Z,8Z,10E,14Z,17Z)-OH(12)/20:3(8Z,11Z,14Z)); PC(20:5(5Z,8Z,10E,14Z,17Z)-OH(12)/20:4(5Z,8Z,11Z,14Z)); PC(20:5(5Z,8Z,10E,14Z,17Z)-OH(12)/20:4(8Z,11Z,14Z,17Z)); PC(20:5(5Z,8Z,10E,14Z,17Z)-OH(12)/20:5(5Z,8Z,11Z,14Z,17Z)); PC(20:5(5Z,8Z,10E,14Z,17Z)-OH(12)/22:0); PC(20:5(5Z,8Z,10E,14Z,17Z)-OH(12)/22:1(13Z)); PC(20:5(5Z,8Z,10E,14Z,17Z)-OH(12)/22:2(13Z,16Z)); PC(20:5(5Z,8Z,10E,14Z,17Z)-OH(12)/22:3(10Z,13Z,16Z)); PC(20:5(5Z,8Z,10E,14Z,17Z)-OH(12)/22:4(7Z,10Z,13Z,16Z)); PC(20:5(5Z,8Z,10E,14Z,17Z)-OH(12)/22:5(4Z,7Z,10Z,13Z,16Z)); PC(20:5(5Z,8Z,10E,14Z,17Z)-OH(12)/22:5(7Z,10Z,13Z,16Z,19Z)); PC(20:5(5Z,8Z,10E,14Z,17Z)-OH(12)/22:6(4Z,7Z,10Z,13Z,16Z,19Z)); PC(20:5(5Z,8Z,10E,14Z,17Z)-OH(12)/24:0); PC(20:5(5Z,8Z,10E,14Z,17Z)-OH(12)/24:1(15Z)); PC(20:5(5Z,8Z,10E,14Z,17Z)-OH(12)/2:0); PC(20:5(5Z,8Z,10E,14Z,17Z)-OH(12)/DiMe(11,3)); PC(20:5(5Z,8Z,10E,14Z,17Z)-OH(12)/DiMe(11,5)); PC(20:5(5Z,8Z,10E,14Z,17Z)-OH(12)/DiMe(13,5)); PC(20:5(5Z,8Z,10E,14Z,17Z)-OH(12)/DiMe(9,3)); PC(20:5(5Z,8Z,10E,14Z,17Z)-OH(12)/DiMe(9,5)); PC(20:5(5Z,8Z,10E,14Z,17Z)-OH(12)/P-16:0); PC(20:5(5Z,8Z,10E,14Z,17Z)-OH(12)/P-18:0); PC(20:5(5Z,8Z,10E,14Z,17Z)-OH(12)/P-18:1(11Z)); PC(20:5(5Z,8Z,10E,14Z,17Z)-OH(12)/P-18:1(9Z)); PC(20:5(5Z,8Z,11Z,14Z,16E)-OH(18)/14:0); PC(20:5(5Z,8Z,11Z,14Z,16E)-OH(18)/14:1(9Z)); PC(20:5(5Z,8Z,11Z,14Z,16E)-OH(18)/15:0); PC(20:5(5Z,8Z,11Z,14Z,16E)-OH(18)/16:0); PC(20:5(5Z,8Z,11Z,14Z,16E)-OH(18)/16:1(9Z)); PC(20:5(5Z,8Z,11Z,14Z,16E)-OH(18)/17:0); PC(20:5(5Z,8Z,11Z,14Z,16E)-OH(18)/18:0); PC(20:5(5Z,8Z,11Z,14Z,16E)-OH(18)/18:1(11Z)); PC(20:5(5Z,8Z,11Z,14Z,16E)-OH(18)/18:1(9Z)); PC(20:5(5Z,8Z,11Z,14Z,16E)-OH(18)/18:2(9Z,12Z)); PC(20:5(5Z,8Z,11Z,14Z,16E)-OH(18)/18:3(6Z,9Z,12Z)); PC(20:5(5Z,8Z,11Z,14Z,16E)-OH(18)/18:3(9Z,12Z,15Z)); PC(20:5(5Z,8Z,11Z,14Z,16E)-OH(18)/18:4(6Z,9Z,12Z,15Z)); PC(20:5(5Z,8Z,11Z,14Z,16E)-OH(18)/20:0); PC(20:5(5Z,8Z,11Z,14Z,16E)-OH(18)/20:1(11Z)); PC(20:5(5Z,8Z,11Z,14Z,16E)-OH(18)/20:2(11Z,14Z)); PC(20:5(5Z,8Z,11Z,14Z,16E)-OH(18)/20:3(5Z,8Z,11Z)); PC(20:5(5Z,8Z,11Z,14Z,16E)-OH(18)/20:3(8Z,11Z,14Z)); PC(20:5(5Z,8Z,11Z,14Z,16E)-OH(18)/20:4(5Z,8Z,11Z,14Z)); PC(20:5(5Z,8Z,11Z,14Z,16E)-OH(18)/20:4(8Z,11Z,14Z,17Z)); PC(20:5(5Z,8Z,11Z,14Z,16E)-OH(18)/20:5(5Z,8Z,11Z,14Z,17Z)); PC(20:5(5Z,8Z,11Z,14Z,16E)-OH(18)/22:0); PC(20:5(5Z,8Z,11Z,14Z,16E)-OH(18)/22:1(13Z)); PC(20:5(5Z,8Z,11Z,14Z,16E)-OH(18)/22:2(13Z,16Z)); PC(20:5(5Z,8Z,11Z,14Z,16E)-OH(18)/22:3(10Z,13Z,16Z)); PC(20:5(5Z,8Z,11Z,14Z,16E)-OH(18)/22:4(7Z,10Z,13Z,16Z)); PC(20:5(5Z,8Z,11Z,14Z,16E)-OH(18)/22:5(4Z,7Z,10Z,13Z,16Z)); PC(20:5(5Z,8Z,11Z,14Z,16E)-OH(18)/22:5(7Z,10Z,13Z,16Z,19Z)); PC(20:5(5Z,8Z,11Z,14Z,16E)-OH(18)/22:6(4Z,7Z,10Z,13Z,16Z,19Z)); PC(20:5(5Z,8Z,11Z,14Z,16E)-OH(18)/24:0); PC(20:5(5Z,8Z,11Z,14Z,16E)-OH(18)/24:1(15Z)); PC(20:5(5Z,8Z,11Z,14Z,16E)-OH(18)/2:0); PC(20:5(5Z,8Z,11Z,14Z,16E)-OH(18)/DiMe(11,3)); PC(20:5(5Z,8Z,11Z,14Z,16E)-OH(18)/DiMe(11,5)); PC(20:5(5Z,8Z,11Z,14Z,16E)-OH(18)/DiMe(13,5)); PC(20:5(5Z,8Z,11Z,14Z,16E)-OH(18)/DiMe(9,3)); PC(20:5(5Z,8Z,11Z,14Z,16E)-OH(18)/DiMe(9,5)); PC(20:5(5Z,8Z,11Z,14Z,16E)-OH(18)/P-16:0)